Stanieria-Cyanosphaera (paromita98/RECONSTRUCTION-OF-GENOME-SCALE-METABOLIC-MODEL): avenanthramide biosynthesis
Organism: Stanieria cyanosphaera
7 reactions and 3 genes.

reaction | equation | compartment | EC | gene rule | PMID
L-phenylalanine ammonia-lyase (trans-cinnamate-forming) | L-Phenylalanine → NH3 + (E)-Cinnamate | cytosol | 4.3.1.25, 4.3.1.24 | NC_019748_1_243890_245572 | -
trans-Cinnamate:CoA ligase (AMP-forming) | ATP + CoA + (E)-Cinnamate → PPi + H+ + AMP + Cinnamoyl-CoA | cytosol | 6.2.1.12 | NC_019748_1_2945471_2947585 | -
4-Coumarate:CoA ligase (AMP-forming) | ATP + CoA + 4-Coumarate → PPi + H+ + AMP + 4-Coumaroyl-CoA | cytosol | 6.2.1.12 | NC_019748_1_2945471_2947585 | -
Caffeate:CoA ligase (AMP-forming) | ATP + CoA + Caffeate → PPi + H+ + AMP + Caffeoyl-CoA | cytosol | 6.2.1.12 | NC_019748_1_2945471_2947585 | -
Ferulate:CoA ligase (AMP-forming) | ATP + CoA + Ferulate → PPi + H+ + AMP + Feruloyl-CoA | cytosol | 6.2.1.34 | NC_019748_1_245794_247245 or NC_019748_1_2945471_2947585 | -
Sinapate:CoA ligase (AMP-forming) | ATP + CoA + Sinapate → PPi + H+ + AMP + Sinapoyl-CoA | cytosol | 6.2.1.12 | NC_019748_1_2945471_2947585 | -
4-coumarate:CoA ligase (AMP-forming) | ATP + CoA + 5-Hydroxyferulate → PPi + AMP + 5-Hydroxyferuloyl-CoA | cytosol | 6.2.1.12 | NC_019748_1_2945471_2947585 | -

Genes: NC_019748_1_243890_245572, NC_019748_1_2945471_2947585, NC_019748_1_245794_247245